mitoMAP (conservative Mouse-GEM GPR patch) (james-os/Metabolic-pipeline): Tryptophan Metabolism
Organism: Mus musculus
11 reactions and 16 genes.

1. TRPO2 L-Tryptophan + Oxygen --> L-Formylkynurenine, EC 1.13.11.11, 1.13.11.52
   Oxygen + L-Tryptophan → L-Formylkynurenine  (cytosol)
   Genes: Tdo2 or Ido1 or ENSG00000151790 or ENSG00000131203

2. FKYNH L-Formylkynurenine + H2O --> Formate + L-Kynurenine, EC 3.5.1.9
   L-Formylkynurenine + H2O → L-Kynurenine + Formate + H  (cytosol)
   Genes: Afmid or ENSG00000183077

3. KYN3OX L-Kynurenine + Oxygen + NADPH + H+ --> 3-Hydroxy-L-kynurenine + NADP+ + H2O, EC 1.14.13.9
   L-Kynurenine + H + NADPH + Oxygen → H2O + 3-Hydroxy-L-kynurenine + NADP  (cytosol)
   Genes: Kmo or ENSG00000117009

4. HKYNH 3-Hydroxy-L-kynurenine + H2O --> 3-Hydroxyanthranilate + L-Alanine, EC 3.7.1.3
   H2O + 3-Hydroxy-L-kynurenine ⇌ 3-Hydroxyanthranilate + L-Alanine  (cytosol)
   Genes: Kynu or ENSG00000115919

5. 3HAO 3-Hydroxyanthranilate + Oxygen --> 2-Amino-3-carboxymuconate semialdehyde, EC 1.13.11.6
   3-Hydroxyanthranilate + Oxygen → 2-Amino-3-carboxymuconate semialdehyde + H  (cytosol)
   Genes: Haao or ENSG00000162882

6. PCLAD 2-Amino-3-carboxymuconate semialdehyde --> 2-Aminomuconate semialdehyde + CO2, EC 4.1.1.45
   2-Amino-3-carboxymuconate semialdehyde + H → 2-Aminomuconate semialdehyde + CO2  (cytosol)
   Genes: Acmsd or ENSG00000153086

7. r0645 2-Aminomuconate semialdehyde + NAD+ + H2O --> 2-Aminomuconate + H+ + NADH
   2-Aminomuconate semialdehyde + H2O + NAD → 2-Aminomuconate + 2 H + NADH  (cytosol)
   Genes: unknown gene

8. AMCOXO 2-Aminomuconate + NADPH + H+ + H2O --> 2-Oxoadipate + Ammonia + NADP+, EC 1.5.1.-
   2-Aminomuconate + H2O + H + NADPH → 2-Oxoadipate + NADP + Ammonia  (cytosol)
   Genes: unknown gene

9. 2OXOADPTmB mitoMap oxodicarboxylate carrier (ODC) - oxoadipate (in) for oxoglutarate (out)
   2-Oxoadipate [cytosol] + Proton Motive Force [cytosol] + 2-Oxoglutarate [mitochondrion] + H [cytosol] → 2-Oxoadipate [mitochondrion] + Proton Motive Force [mitochondrion] + 2-Oxoglutarate [cytosol] + H [mitochondrion]
   Genes: Slc25a21 or ENSG00000183032

10. 2OXOADPTmC mitoMap oxodicarboxylate carrier (ODC) reverse - oxoadipate (out) for oxoglutarate (in)
   2-Oxoadipate [mitochondrion] + Proton Motive Force [cytosol] + 2-Oxoglutarate [cytosol] + H [cytosol] → 2-Oxoadipate [cytosol] + Proton Motive Force [mitochondrion] + 2-Oxoglutarate [mitochondrion] + H [mitochondrion]
   Genes: Slc25a21 or ENSG00000183032

11. AMCOXO2 mitoMap 2-Aminomuconate + NADH + H+ + H2O --> 2-Oxoadipate + NH3 + NAD+
   2-Aminomuconate + H2O + H + NADH → 2-Oxoadipate + NAD + Ammonia  (cytosol)
   Genes: unknown gene